Cardiolipin Biosynthesis CL(8:0/17:0/i-21:0/a-25:0) (SMP0224188)

Organism: Homo sapiens
Category: Metabolite Pathway / Metabolic

Description:
Cardiolipin (CL) is an important component of the inner mitochondrial membrane where it constitutes about 20% of the total lipid composition. It is essential for the optimal function of numerous enzymes that are involved in mitochondrial energy metabolism (Wikipedia). Cardiolipin biosynthesis occurs mainly in the mitochondria, but there also exists an alternative synthesis route for CDP-diacylglycerol that takes place in the endoplasmic reticulum. This second route may supplement this pathway. All membrane-localized enzymes are coloured dark green in the image. First, dihydroxyacetone phosphate (or glycerone phosphate) from glycolysis is used by the cytosolic enzyme glycerol-3-phosphate dehydrogenase [NAD(+)] to synthesize sn-glycerol 3-phosphate. Second, the mitochondrial outer membrane enzyme glycerol-3-phosphate acyltransferase esterifies an acyl-group to the sn-1 position of sn-glycerol 3-phosphate to form 1-acyl-sn-glycerol 3-phosphate (lysophosphatidic acid or LPA). Third, the enzyme 1-acyl-sn-glycerol-3-phosphate acyltransferase converts LPA into phosphatidic acid (PA or 1,2-diacyl-sn-glycerol 3-phosphate) by esterifying an acyl-group to the sn-2 position of the glycerol backbone. PA is then transferred to the inner mitochondrial membrane to continue cardiolipin synthesis. Fourth, magnesium-dependent phosphatidate cytidylyltransferase catalyzes the conversion of PA into CDP-diacylglycerol. Fifth, CDP-diacylglycerol--glycerol-3-phosphate 3-phosphatidyltransferase synthesizes phosphatidylglycerophosphate (PGP). Sixth, phosphatidylglycerophosphatase and protein-tyrosine phosphatase dephosphorylates PGP to form phosphatidylglycerol (PG). Last, cardiolipin synthase catalyzes the synthesis of cardiolipin by transferring a phosphatidyl group from a second CDP-diacylglycerol to PG. It requires a divalent metal cation cofactor.

Proteins:
Glycerol-3-phosphate dehydrogenase [NAD(+)], cytoplasmic (GPD1, P21695); 1-Acyl-sn-glycerol-3-phosphate acyltransferase epsilon (AGPAT5, Q9NUQ2); Phosphatidate cytidylyltransferase 2 (CDS2, O95674); CDP-diacylglycerol--glycerol-3-phosphate 3-phosphatidyltransferase, mitochondrial (PGS1, Q32NB8); Phosphatidylglycerophosphatase and protein-tyrosine phosphatase 1 (PTPMT1, Q8WUK0); Cardiolipin synthase (CRLS1, Q9UJA2); Glycerol-3-phosphate acyltransferase

Genes in the diagram:
GPAM

Metabolites:
CDP-DG(i-21:0/a-25:0); Coenzyme A; Cytidine monophosphate; Cytidine triphosphate; Dihydroxyacetone phosphate; Glycerol 3-phosphate; Heptadecanoyl-CoA; Hydrogen Ion; LysoPA(8:0/0:0); NAD; NADH; Octanoyl-CoA; PA(8:0/17:0); PG(16:0/16:0); Phosphate; Pyrophosphate; Water

Reactions among these elements:
1. Dihydroxyacetone phosphate + NADH => Glycerol 3-phosphate + NAD; enzyme: Glycerol-3-phosphate dehydrogenase [NAD(+)], cytoplasmic (GPD1)
2. Octanoyl-CoA + Glycerol 3-phosphate => Coenzyme A + LysoPA(8:0/0:0); enzyme: Glycerol-3-phosphate acyltransferase (GPAM)
3. LysoPA(8:0/0:0) + Heptadecanoyl-CoA => Coenzyme A + PA(8:0/17:0); enzyme: 1-Acyl-sn-glycerol-3-phosphate acyltransferase epsilon

References:
PMID 16678169, PMID 21173190, PMID 22409430, PMID 16460752, PMID 24549054, PMID 7772607, PMID 14702039, PMID 17974005